A KEGG organism pathway
Organism: Spiroplasma mirum ATCC 29335 SMCA (Prokaryotes > Bacteria > Mycoplasmatota > Spiroplasma)
Derived from the reference map by orthology, which does not show that the pathway is active here.

Reaction sequence 1 (genes listed for only part of it):
Step 1: D-Glyceraldehyde 3-phosphate + Pyruvate <=> 1-Deoxy-D-xylulose 5-phosphate. Pyruvate + D-Glyceraldehyde 3-phosphate <=> 1-Deoxy-D-xylulose 5-phosphate + CO2 (R05636, EC 2.2.1.7). Catalysed by 1-deoxy-D-xylulose-5-phosphate synthase: P344_03115.
Step 2: 1-Deoxy-D-xylulose 5-phosphate <=> 2-C-Methyl-D-erythritol 4-phosphate. 2-C-Methyl-D-erythritol 4-phosphate + NADP+ <=> 1-Deoxy-D-xylulose 5-phosphate + NADPH + H+ (R05688, EC 1.1.1.267). Catalysed by 1-deoxy-D-xylulose-5-phosphate reductoisomerase: P344_04945.
Step 3: 2-C-Methyl-D-erythritol 4-phosphate <=> 4-(Cytidine 5'-diphospho)-2-C-methyl-D-erythritol. 2-C-Methyl-D-erythritol 4-phosphate + CTP <=> 4-(Cytidine 5'-diphospho)-2-C-methyl-D-erythritol + Diphosphate (R05633, EC 2.7.7.60). Catalysed by 2-C-methyl-D-erythritol 4-phosphate cytidylyltransferase: P344_00185.
Step 4: 4-(Cytidine 5'-diphospho)-2-C-methyl-D-erythritol <=> 2-Phospho-4-(cytidine 5'-diphospho)-2-C-methyl-D-erythritol. 4-(Cytidine 5'-diphospho)-2-C-methyl-D-erythritol + ATP <=> 2-Phospho-4-(cytidine 5'-diphospho)-2-C-methyl-D-erythritol + ADP (R05634, EC 2.7.1.148). Catalysed by 4-diphosphocytidyl-2-C-methyl-D-erythritol kinase: P344_07015.
Step 5: 2-Phospho-4-(cytidine 5'-diphospho)-2-C-methyl-D-erythritol <=> 2-C-Methyl-D-erythritol 2,4-cyclodiphosphate. 2-Phospho-4-(cytidine 5'-diphospho)-2-C-methyl-D-erythritol <=> 2-C-Methyl-D-erythritol 2,4-cyclodiphosphate + CMP (R05637, EC 4.6.1.12). Catalysed by 2-C-methyl-D-erythritol 2,4-cyclodiphosphate synthase: P344_01265.
Step 6: 2-C-Methyl-D-erythritol 2,4-cyclodiphosphate <=> 1-Hydroxy-2-methyl-2-butenyl 4-diphosphate. 2-C-Methyl-D-erythritol 2,4-cyclodiphosphate + 2 Reduced ferredoxin <=> 1-Hydroxy-2-methyl-2-butenyl 4-diphosphate + H2O + 2 Oxidized ferredoxin (R08689, EC 1.17.7.1). Catalysed by (E)-4-hydroxy-3-methylbut-2-enyl-diphosphate synthase: P344_03770. Alternatively: 1-Hydroxy-2-methyl-2-butenyl 4-diphosphate + H2O + Oxidized flavodoxin <=> 2-C-Methyl-D-erythritol 2,4-cyclodiphosphate + Reduced flavodoxin (R10859, EC 1.17.7.3). Catalysed by (E)-4-hydroxy-3-methylbut-2-enyl-diphosphate synthase: P344_03770.
Step 7: 1-Hydroxy-2-methyl-2-butenyl 4-diphosphate <=> Isopentenyl diphosphate. 1-Hydroxy-2-methyl-2-butenyl 4-diphosphate + 2 Reduced ferredoxin + 2 H+ <=> Isopentenyl diphosphate + 2 Oxidized ferredoxin + H2O (R05884, EC 1.17.7.4). Catalysed by 4-hydroxy-3-methylbut-2-en-1-yl diphosphate reductase: P344_04880.
Step 8: Isopentenyl diphosphate <=> Dimethylallyl diphosphate. Reaction R01123. No gene is listed for this step.

Further reactions:
  Pyruvate <=> (S)-2-Acetolactate. (S)-2-Acetolactate + CO2 <=> 2 Pyruvate (R00226, EC 2.2.1.6). Catalysed by acetolactate synthase I/II/III large subunit: P344_06950.
  2-Oxobutanoate <=> (S)-2-Aceto-2-hydroxybutanoate. Pyruvate + 2-Oxobutanoate <=> (S)-2-Aceto-2-hydroxybutanoate + CO2 (R08648, EC 2.2.1.6). Catalysed by acetolactate synthase I/II/III large subunit: P344_06950.
  Glycine <=> L-Serine. 5,10-Methylenetetrahydrofolate + Glycine + H2O <=> Tetrahydrofolate + L-Serine (R00945, EC 2.1.2.1). Catalysed by glycine hydroxymethyltransferase: P344_06720.
  Glycine <=> Ammonia. Glycine + Tetrahydrofolate + NAD+ <=> 5,10-Methylenetetrahydrofolate + Ammonia + CO2 + NADH + H+ (R01221, EC 1.4.1.27). Catalysed by dihydrolipoyl dehydrogenase: P344_01955.
  5-Amino-6-(5'-phospho-D-ribitylamino)uracil <=> 5-Amino-6-(1-D-ribitylamino)uracil. 5-Amino-6-(5'-phospho-D-ribitylamino)uracil + H2O <=> 5-Amino-6-(1-D-ribitylamino)uracil + Orthophosphate (R07280, EC 3.1.3.104). Catalysed by 5-amino-6-(5-phospho-D-ribitylamino)uracil phosphatase: P344_00955.
  Riboflavin <=> FMN. ATP + Riboflavin <=> ADP + FMN (R00549, EC 2.7.1.26). Catalysed by riboflavin kinase / FMN adenylyltransferase: P344_04470, P344_04475.
  FMN <=> FAD. ATP + FMN <=> Diphosphate + FAD (R00161, EC 2.7.7.2). Catalysed by riboflavin kinase / FMN adenylyltransferase: P344_04470, P344_04475.
  D-Fructose 6-phosphate <=> D-Mannose 6-phosphate. D-Mannose 6-phosphate <=> D-Fructose 6-phosphate (R00772, EC 5.3.1.8). Catalysed by mannose-6-phosphate isomerase: P344_00410.
  Anthraniloyl-CoA <=> 2-Methylquinolin-4-ol. Anthraniloyl-CoA + 2 Malonyl-CoA <=> 2-Methylquinolin-4-ol + 3 CO2 + 3 CoA (R12049, EC 2.3.1.-). Catalysed by acyl carrier protein: P344_06300.
  L-Methionine <=> S-Adenosyl-L-methionine. Orthophosphate + Diphosphate + S-Adenosyl-L-methionine <=> ATP + L-Methionine + H2O (R00177, EC 2.5.1.6). Catalysed by S-adenosylmethionine synthetase: P344_00750.
  Carbamoyl phosphate <=> L-Citrulline. Carbamoyl phosphate + L-Ornithine <=> Orthophosphate + L-Citrulline (R01398, EC 2.1.3.3). Catalysed by ornithine carbamoyltransferase: P344_01075.
  trans,trans-Farnesyl diphosphate <=> di-trans,poly-cis-Undecaprenyl diphosphate. trans,trans-Farnesyl diphosphate + 8 Isopentenyl diphosphate <=> di-trans,poly-cis-Undecaprenyl diphosphate + 8 Diphosphate (R06447, EC 2.5.1.31). Catalysed by undecaprenyl diphosphate synthase: P344_04955.
  Pyruvate <=> Phosphoenolpyruvate. ATP + Pyruvate <=> ADP + Phosphoenolpyruvate (R00200, EC 2.7.1.40). Catalysed by pyruvate kinase: P344_04160.
  Pyruvate <=> Acetyl-CoA. Pyruvate + CoA + NAD+ <=> Acetyl-CoA + CO2 + NADH + H+ (R00209, EC 1.2.1.104). Catalysed by pyruvate dehydrogenase E1 component subunit alpha: P344_01940; pyruvate dehydrogenase E1 component subunit beta: P344_01945; dihydrolipoyl dehydrogenase: P344_01955; pyruvate dehydrogenase E2 component (dihydrolipoyllysine-residue acetyltransferase): P344_01950.
  Dimethylallyl diphosphate <=> tRNA containing 6-isopentenyladenosine. Dimethylallyl diphosphate + tRNA adenine <=> Diphosphate + tRNA containing 6-isopentenyladenosine (R01122, EC 2.5.1.75). Catalysed by tRNA dimethylallyltransferase: P344_03730.
  Dimethylallyl diphosphate <=> 1-Hydroxy-2-methyl-2-butenyl 4-diphosphate. Dimethylallyl diphosphate + 2 Oxidized ferredoxin + H2O <=> 1-Hydroxy-2-methyl-2-butenyl 4-diphosphate + 2 Reduced ferredoxin + 2 H+ (R08210, EC 1.17.7.4). Catalysed by 4-hydroxy-3-methylbut-2-en-1-yl diphosphate reductase: P344_04880.
  (S)-2-Acetolactate <=> (R)-Acetoin. (S)-2-Acetolactate <=> (R)-Acetoin + CO2 (R02948, EC 4.1.1.5). Catalysed by acetolactate decarboxylase: P344_06945.
  2-Oxoglutarate <=> Succinyl-CoA. 2-Oxoglutarate + CoA + NAD+ <=> Succinyl-CoA + CO2 + NADH + H+ (R08549, EC 1.2.1.105). Catalysed by dihydrolipoyl dehydrogenase: P344_01955.
  3-Phospho-D-glycerate <=> 3-Phospho-D-glyceroyl phosphate. ATP + 3-Phospho-D-glycerate <=> ADP + 3-Phospho-D-glyceroyl phosphate (R01512, EC 2.7.2.3). Catalysed by phosphoglycerate kinase: P344_06080.
  L-Cystathionine <=> L-Homocysteine. L-Cystathionine + H2O <=> L-Homocysteine + Ammonia + Pyruvate (R01286, EC 4.4.1.13). Catalysed by cysteine-S-conjugate beta-lyase: P344_00455.
  2-Phospho-D-glycerate <=> Phosphoenolpyruvate. 2-Phospho-D-glycerate <=> Phosphoenolpyruvate + H2O (R00658, EC 4.2.1.11). Catalysed by enolase 1/2/3: P344_05490.
  2-Phospho-D-glycerate <=> 3-Phospho-D-glycerate (R01518, EC 5.4.2.12). Catalysed by 2,3-bisphosphoglycerate-independent phosphoglycerate mutase: P344_05295.
  Ammonia <=> Carbamoyl phosphate. ATP + Ammonia + HCO3- <=> ADP + Carbamoyl phosphate + H2O (R00150, EC 2.7.2.2). Catalysed by carbamate kinase: P344_01085.
  Phosphatidate <=> CDP-diacylglycerol. CTP + Phosphatidate <=> Diphosphate + CDP-diacylglycerol (R01799, EC 2.7.7.41). Catalysed by phosphatidate cytidylyltransferase: P344_04950.
  Phosphatidate <=> 1-Acyl-sn-glycerol 3-phosphate. Phosphatidate + CoA <=> 1-Acyl-sn-glycerol 3-phosphate + Acyl-CoA (R02241, EC 2.3.1.51). Catalysed by 1-acyl-sn-glycerol-3-phosphate acyltransferase: P344_02585.
  sn-Glycerol 3-phosphate <=> Glycerone phosphate. sn-Glycerol 3-phosphate + NAD+ <=> Glycerone phosphate + NADH + H+ (R00842, EC 1.1.1.94). Catalysed by glycerol-3-phosphate dehydrogenase (NAD(P)+): P344_02155.
  sn-Glycerol 3-phosphate <=> Glycerone phosphate. sn-Glycerol 3-phosphate + NADP+ <=> Glycerone phosphate + NADPH + H+ (R00844, EC 1.1.1.94). Catalysed by glycerol-3-phosphate dehydrogenase (NAD(P)+): P344_02155.
  sn-Glycerol 3-phosphate <=> 1-Acyl-sn-glycerol 3-phosphate. Acyl phosphate + sn-Glycerol 3-phosphate <=> 1-Acyl-sn-glycerol 3-phosphate + Orthophosphate (R12241, EC 2.3.1.275). Catalysed by acyl phosphate:glycerol-3-phosphate acyltransferase: P344_03360, P344_04960.
  D-Ribulose 5-phosphate <=> D-Xylulose 5-phosphate (R01529, EC 5.1.3.1). Catalysed by ribulose-phosphate 3-epimerase: P344_05765.
  D-Fructose 6-phosphate <=> D-Fructose 1,6-bisphosphate. ATP + D-Fructose 6-phosphate <=> ADP + D-Fructose 1,6-bisphosphate (R00756, EC 2.7.1.11). Catalysed by 6-phosphofructokinase 1: P344_04170.
  D-Fructose 1,6-bisphosphate <=> Glycerone phosphate + D-Glyceraldehyde 3-phosphate (R01068, EC 4.1.2.13). Catalysed by fructose-bisphosphate aldolase, class II: P344_06955.
  D-Glyceraldehyde 3-phosphate <=> Glycerone phosphate (R01015, EC 5.3.1.1). Catalysed by triosephosphate isomerase (TIM): P344_06050.
  D-Glyceraldehyde 3-phosphate <=> 3-Phospho-D-glyceroyl phosphate. D-Glyceraldehyde 3-phosphate + Orthophosphate + NAD+ <=> 3-Phospho-D-glyceroyl phosphate + NADH + H+ (R01061, EC 1.2.1.12). Catalysed by glyceraldehyde 3-phosphate dehydrogenase (phosphorylating): P344_05980.
  D-Glyceraldehyde 3-phosphate + D-Fructose 6-phosphate <=> D-Erythrose 4-phosphate + D-Xylulose 5-phosphate. D-Fructose 6-phosphate + D-Glyceraldehyde 3-phosphate <=> D-Erythrose 4-phosphate + D-Xylulose 5-phosphate (R01067, EC 2.2.1.1). Catalysed by transketolase: P344_03330.
  D-Glyceraldehyde 3-phosphate + Sedoheptulose 7-phosphate <=> D-Xylulose 5-phosphate + D-Ribose 5-phosphate. Sedoheptulose 7-phosphate + D-Glyceraldehyde 3-phosphate <=> D-Ribose 5-phosphate + D-Xylulose 5-phosphate (R01641, EC 2.2.1.1). Catalysed by transketolase: P344_03330.
  D-Ribose 5-phosphate <=> 5-Phospho-alpha-D-ribose 1-diphosphate. ATP + D-Ribose 5-phosphate <=> AMP + 5-Phospho-alpha-D-ribose 1-diphosphate (R01049, EC 2.7.6.1). Catalysed by ribose-phosphate pyrophosphokinase: P344_06125.
  D-Ribose 5-phosphate <=> D-Ribulose 5-phosphate (R01056, EC 5.3.1.6). Catalysed by ribose 5-phosphate isomerase B: P344_06140.
  D-Fructose 6-phosphate <=> D-Fructose 1,6-bisphosphate. D-Fructose 1,6-bisphosphate + H2O <=> D-Fructose 6-phosphate + Orthophosphate (R00762, EC 3.1.3.11). Catalysed by fructose-1,6-bisphosphatase II: P344_00925.
  2-Oxoadipate <=> Glutaryl-CoA. 2-Oxoadipate + CoA + NAD+ <=> Glutaryl-CoA + CO2 + NADH + H+ (R01933, EC 1.2.1.-). Catalysed by dihydrolipoyl dehydrogenase: P344_01955.
  L-Arginine <=> L-Citrulline. L-Arginine + H2O <=> L-Citrulline + Ammonia (R00552, EC 3.5.3.6). Catalysed by arginine deiminase: P344_01070.
  D-Glucose 1-phosphate <=> alpha-D-Glucose 6-phosphate (R00959, EC 5.4.2.2). Catalysed by phosphoglucomutase: P344_05870.
  alpha-D-Glucose 6-phosphate <=> beta-D-Glucose 6-phosphate (R02739, EC 5.3.1.9). Catalysed by glucose-6-phosphate isomerase: P344_01545.
  alpha-D-Glucose 6-phosphate <=> beta-D-Fructose 6-phosphate (R02740, EC 5.3.1.9). Catalysed by glucose-6-phosphate isomerase: P344_01545.
  alpha-D-Glucose 6-phosphate <=> D-Fructose 6-phosphate (R13199, EC 5.3.1.9). Catalysed by glucose-6-phosphate isomerase: P344_01545.
  D-Glucose 1-phosphate <=> D-Glucose 6-phosphate (R08639, EC 5.4.2.2). Catalysed by phosphoglucomutase: P344_05870.
  D-Glucose 6-phosphate <=> D-Fructose 6-phosphate (R00771, EC 5.3.1.9). Catalysed by glucose-6-phosphate isomerase: P344_01545.
  Aminofructose 6-phosphate <=> Iminoerythrose 4-phosphate. Aminofructose 6-phosphate + D-Ribose 5-phosphate <=> Iminoerythrose 4-phosphate + Sedoheptulose 7-phosphate (R06590, EC 2.2.1.1). Catalysed by transketolase: P344_03330.
  AMP <=> ADP. ATP + AMP <=> 2 ADP (R00127, EC 2.7.4.3). Catalysed by adenylate kinase: P344_01780.
  IMP <=> Xanthosine 5'-phosphate. IMP + NAD+ + H2O <=> Xanthosine 5'-phosphate + NADH + H+ (R01130, EC 1.1.1.205). Catalysed by IMP dehydrogenase: P344_07145.
  Xanthosine 5'-phosphate <=> Xanthine. Xanthosine 5'-phosphate + Diphosphate <=> Xanthine + 5-Phospho-alpha-D-ribose 1-diphosphate (R02142, EC 2.4.2.8). Catalysed by hypoxanthine phosphoribosyltransferase: P344_05485, P344_05910.
  Xanthosine <=> Xanthine. Xanthosine + Orthophosphate <=> Xanthine + alpha-D-Ribose 1-phosphate (R02297, EC 2.4.2.1). Catalysed by purine-nucleoside phosphorylase: P344_01885.
  L-Asparagine <=> L-Aspartate. ATP + L-Aspartate + Ammonia <=> AMP + Diphosphate + L-Asparagine (R00483, EC 6.3.1.1). Catalysed by aspartate--ammonia ligase: P344_00180.
  Apo-[acyl-carrier protein] <=> Acyl-carrier protein. CoA + Apo-[acyl-carrier protein] <=> Adenosine 3',5'-bisphosphate + Acyl-carrier protein (R01625, EC 2.7.8.7). Catalysed by holo-[acyl-carrier protein] synthase: P344_04195.
  1-(5'-Phosphoribosyl)-5-amino-4-(N-succinocarboxamide)-imidazole <=> 1-(5'-Phosphoribosyl)-5-amino-4-imidazolecarboxamide. 1-(5'-Phosphoribosyl)-5-amino-4-(N-succinocarboxamide)-imidazole <=> Fumarate + 1-(5'-Phosphoribosyl)-5-amino-4-imidazolecarboxamide (R04559, EC 4.3.2.2). Catalysed by adenylosuccinate lyase: P344_01425.
  Enzyme N6-(dihydrolipoyl)lysine + NAD+ <=> Enzyme N6-(lipoyl)lysine + NADH + H+ (R07618, EC 1.8.1.4). Catalysed by dihydrolipoyl dehydrogenase: P344_01955.

Other genes on the map:
  P344_00995: hypothetical protein [K03621; EC 2.3.1.274]

Name of this pathway: Biosynthesis of secondary metabolites - Spiroplasma mirum ATCC 29335 SMCA
KEGG pathway smia01110
Class: Pathway map

Related pathways:
  Glycolysis / Gluconeogenesis; Citrate cycle (TCA cycle); Pentose phosphate pathway; Ascorbate and aldarate metabolism; Arginine biosynthesis; Purine metabolism; Alanine, aspartate and glutamate metabolism; Glycine, serine and threonine metabolism; Cysteine and methionine metabolism; Valine, leucine and isoleucine degradation; Valine, leucine and isoleucine biosynthesis; Cyanoamino acid metabolism; Starch and sucrose metabolism; Glycerophospholipid metabolism; Glyoxylate and dicarboxylate metabolism; Butanoate metabolism; Riboflavin metabolism; Pantothenate and CoA biosynthesis; Porphyrin metabolism; Terpenoid backbone biosynthesis
